One subsystem of KBase model GCF_001278055.1, a genome-scale metabolic model of Desulfuromonas soudanensis: 13 reactions and 9 genes.
The model file names no subsystems; reactions are grouped by the subsystem or pathway that their identifiers have in BiGG, VMH, KEGG or MetaCyc, so a group may be only a fragment of its pathway.

reaction | equation | compartment | EC | gene rule | PMID
chorismate:L-glutamine aminotransferase | L-Glutamine + Chorismate ⇌ L-Glutamate + ADC | cytosol | 2.6.1.85 | DSOUD_RS13800 or DSOUD_RS13800 or DSOUD_RS05200 | -
7,8-dihydropteroate:L-glutamate ligase (ADP-forming) | ATP + L-Glutamate + Dihydropteroate → ADP + Phosphate + H+ + Dihydrofolate | cytosol | 6.3.2.12, 6.3.2.17 | DSOUD_RS13745 | -
Tetrahydrofolate:L-glutamate gamma-ligase (ADP-forming) | ATP + L-Glutamate + Tetrahydrofolate → ADP + Phosphate + H+ + THF-L-glutamate | cytosol | 6.3.2.17 | DSOUD_RS13745 | -
4-amino-4-deoxychorismate pyruvate-lyase | ADC → Pyruvate + H+ + ABEE | cytosol | 4.1.3.38 | DSOUD_RS05195 | -
2-amino-4-hydroxy-6-hydroxymethyl-7,8-dihydropteridine-diphosphate:4-aminobenzoate 2-amino-4-hydroxydihydropteridine-6-methenyltransferase | ABEE + 2-Amino-4-hydroxy-6-hydroxymethyl-7-8-dihydropteridinediphosphate → PPi + H+ + Dihydropteroate | cytosol | 2.5.1.15 | DSOUD_RS13700 | -
2-amino-4-hydroxy-6-hydroxymethyl-7,8-dihydropteridine:4-aminobenzoate 2-amino-4-hydroxydihydropteridine-6-methenyltransferase | ABEE + 6-hydroxymethyl dihydropterin ⇌ H2O + Dihydropteroate | cytosol | 2.5.1.15 | DSOUD_RS13700 | -
GTP 8,9-hydrolase | H2O + GTP → Formamidopyrimidine nucleoside triphosphate | cytosol | 3.5.4.16 | DSOUD_RS17520 | -
formamidopyrimidine nucleoside triphosphate amidohydrolase | H2O + Formamidopyrimidine nucleoside triphosphate ⇌ Formate + H+ + 2,5-Diaminopyrimidine nucleoside triphosphate | cytosol | 3.5.4.16 | DSOUD_RS17520 | -
2,5-Diaminopyrimidine nucleoside triphosphate mutase | 2,5-Diaminopyrimidine nucleoside triphosphate ⇌ 2,5-Diamino-6-(5'-triphosphoryl-3',4'-trihydroxy-2'-oxopentyl)- amino-4-oxopyrimidine | cytosol | 3.5.4.16 | DSOUD_RS17520 | -
2-Amino-4-hydroxy-6-(erythro-1,2,3-trihydroxypropyl) dihydropteridine triphosphate hydrolase | 2,5-Diamino-6-(5'-triphosphoryl-3',4'-trihydroxy-2'-oxopentyl)- amino-4-oxopyrimidine → H2O + 7,8-Dihydroneopterin 3'-triphosphate | cytosol | 3.5.4.16 | DSOUD_RS17520 | -
2-Amino-4-hydroxy-6-(erythro-1,2,3-trihydroxypropyl) dihydropteridine triphosphate phosphohydrolase (alkaline optimum) | 3 H2O + 7,8-Dihydroneopterin 3'-triphosphate → 3 Phosphate + 3 H+ + Dihydroneopterin | cytosol | 3.1.3.1 | DSOUD_RS10400 and DSOUD_RS03465 | -
2-amino-4-hydroxy-6-(D-erythro-1,2,3-trihydroxypropyl)-7,8-dihydropteridine glycolaldehyde-lyase | Dihydroneopterin → Glycolaldehyde + 6-hydroxymethyl dihydropterin | cytosol | 4.1.2.25 | - | -
ATP:2-amino-4-hydroxy-6-hydroxymethyl-7,8-dihydropteridine 6'-pyrophosphotransferase | ATP + 6-hydroxymethyl dihydropterin ⇌ AMP + H+ + 2-Amino-4-hydroxy-6-hydroxymethyl-7-8-dihydropteridinediphosphate | cytosol | 2.7.6.3 | DSOUD_RS16915 | -

Genes: DSOUD_RS13700, DSOUD_RS17520, DSOUD_RS16915, DSOUD_RS10400, DSOUD_RS03465, DSOUD_RS05195, DSOUD_RS13800, DSOUD_RS05200, DSOUD_RS13745

Subsystem: Folate biosynthesis